peptidoglycan recycling I in an organism or community that the file does not name
Subsystem of filtered-Reactions.tbl (DriesClose/Validation-PaRMMoSaHN), a genome-scale metabolic model of an organism or community that the file does not name. It holds 6 reactions and 5 genes.

- Phosphoenolpyruvate + UDP-N-acetylglucosamine -> Phosphate + UDP-N-acetylglucosamine enolpyruvate in the cytosol. Phosphoenolpyruvate:UDP-N-acetyl-D-glucosamine 1-carboxyvinyl-transferase (EC 2.5.1.7), encoded by NOEMGP_05075 or NOEMGP_15405.
- H+ + NADH + UDP-N-acetylglucosamine enolpyruvate -> NAD + UDP-MurNAc in the cytosol. UDP-N-acetylmuramate:NADP+ oxidoreductase (EC 1.3.1.98, 1.1.1.158), encoded by NOEMGP_18610.
- H+ + NADPH + UDP-N-acetylglucosamine enolpyruvate -> NADP + UDP-MurNAc in the cytosol. UDP-N-acetylmuramate:NADP+ oxidoreductase (EC 1.3.1.98, 1.1.1.158), encoded by NOEMGP_18610.
- H2O + N-Acetyl-D-glucosamine 6-phosphate -> Acetate + D-Glucosamine phosphate in the cytosol. N-Acetyl-D-glucosamine-6-phosphate amidohydrolase (EC 3.5.1.25, 3.5.1.80), encoded by NOEMGP_12120.
- H2O + N-Acetyl-D-galactosamine 6-phosphate <-> Acetate + D-Galactosamine 6-phosphate in the cytosol. N-Acetyl-D-galactosamine 6-phosphate amidohydrolase (EC 3.5.1.25, 3.5.1.80), encoded by NOEMGP_12120.
- D-Glucosamine1-phosphate <-> D-Glucosamine phosphate in the cytosol. D-Glucosamine 1-phosphate 1,6-phosphomutase (EC 5.4.2.10), encoded by NOEMGP_10765.

Genes: NOEMGP_05075, NOEMGP_15405, NOEMGP_12120, NOEMGP_10765, NOEMGP_18610